1414851.3 (emmamglass/ProbioticsAndWomensHealth): Fructose and mannose metabolism
Organism: Pelistega indica
10 reactions and 13 genes.
The model file names no subsystems; reactions are grouped by the subsystem or pathway that their identifiers have in BiGG, VMH, KEGG or MetaCyc, so a group may be only a fragment of its pathway.
The model names genes by KEGG entries, such as amim:MIM_c21920. These are probably homologs, not this organism's own genes.

1. Protein-N(pai)-phosphohistidine:sugar N(pai)-phosphotransferase, EC 2.7.1.69
   beta-D-Mannose + Protein N-pros-phosphohistidine <=> D-mannose-6-phosphate + Protein histidine  (cytosol)
   Genes: amim:MIM_c21920

2. D-Mannose 6-phosphate 1,6-phosphomutase, EC 5.4.2.8
   D-Mannose1-phosphate <=> D-mannose-6-phosphate  (cytosol)
   Genes: amim:MIM_c32500

3. Protein-N(pai)-phosphohistidine:sugar N(pai)-phosphotransferase, EC 2.7.1.69
   D-Fructose + Protein N-pros-phosphohistidine <=> D-fructose-1-phosphate + Protein histidine  (cytosol)
   Genes: eha:Ethha_0569

4. D-Fructose 1-phosphate D-glyceraldehyde-3-phosphate-lyase, EC 4.1.2.13
   D-fructose-1-phosphate <=> Glycerone-phosphate + D-Glyceraldehyde  (cytosol)
   Genes: teq:TEQUI_0348 or pbb:AKN87_08145

5. Protein-N(pai)-phosphohistidine:sugar N(pai)-phosphotransferase, EC 2.7.1.69
   D-Mannitol + Protein N-pros-phosphohistidine <=> 1-O-phosphonato-D-mannitol + Protein histidine  (cytosol)
   Genes: dat:HRM2_08670

6. L-Rhamnonate hydro-lyase, EC 4.2.1.90
   L-Rhamnonate => 2-Dehydro-3-deoxy-L-rhamnonate + H2O  (cytosol)
   Genes: vei:Veis_2709 or amon:H9L24_15660

7. Mannose-1-Phosphate Guanylyltransferase, EC 2.7.7.13
   GTP + D-Mannose1-phosphate => GDP-mannose + PPi  (cytosol)
   Genes: nio:NITINOP_3384 or ful:C4N20_04100

8. D-Mannitol:NAD+ 2-oxidoreductase, EC 1.1.1.11, 1.1.1.124, 1.1.1.138
   NAD + D-Mannitol <=> NADH + H+ + D-Fructose  (cytosol)
   Genes: psts:E05_23030

9. beta-D-Fructan fructohydrolase, EC 3.2.1.80
   Levan + H2O <=> D-Fructose  (cytosol)
   Genes: marf:CJ739_2575

10. D-Allose-6-Phosphate Aldose-Ketose-Isomerase, EC 5.3.1.-
   D-Allose 6-phosphate <=> Allulose 6-phosphate  (cytosol)
   Genes: pcay:FRD00_24375

Genes: amim:MIM_c21920, eha:Ethha_0569, vei:Veis_2709, amon:H9L24_15660, amim:MIM_c32500, dat:HRM2_08670, nio:NITINOP_3384, ful:C4N20_04100, psts:E05_23030, teq:TEQUI_0348, pbb:AKN87_08145, marf:CJ739_2575, pcay:FRD00_24375